Vibrio_parahaemolyticus_RIMD_2210633_SEED_model (yw595/SEED): Glutamine, Glutamate, Aspartate and Asparagine Biosynthesis
Organism: Vibrio parahaemolyticus RIMD 2210633
9 reactions and 12 genes.

1. L-Glutamine amidohydrolase (rxn00189), EC 3.5.1.38
   H2O + L-Glutamine => NH3 + L-Glutamate  (cytosol)
   Genes: peg.2623

2. L-Glutamate:ammonia ligase (ADP-forming) (rxn00187), EC 6.3.1.2
   ATP + NH3 + L-Glutamate => ADP + Phosphate + L-Glutamine + H+  (cytosol)
   Genes: peg.121

3. L-aspartate:L-glutamine amido-ligase (AMP-forming) (rxn00416), EC 6.3.5.4
   H2O + ATP + L-Aspartate + L-Glutamine => PPi + AMP + L-Glutamate + L-Asparagine  (cytosol)
   Genes: peg.826

4. L-Glutamate racemase (rxn00193), EC 5.1.1.3
   L-Glutamate <=> D-Glutamate  (cytosol)
   Genes: peg.2936

5. L-Glutamate:NAD+ oxidoreductase (deaminating) (rxn00182), EC 1.4.1.2
   H2O + NAD + L-Glutamate <=> NADH + NH3 + 2-Oxoglutarate + H+  (cytosol)
   Genes: peg.1602

6. L-Aspartate:2-oxoglutarate aminotransferase (rxn00260), EC 2.6.1.1
   2-Oxoglutarate + L-Aspartate <=> L-Glutamate + Oxaloacetate  (cytosol)
   Genes: (peg.1900) or (peg.3479) or (peg.4016)

7. L-Glutamate:NADP+ oxidoreductase (transaminating) (rxn00085), EC 1.4.1.13
   NADP + 2 L-Glutamate <=> NADPH + 2-Oxoglutarate + L-Glutamine + H+  (cytosol)
   Genes: peg.4918

8. L-Asparagine amidohydrolase (rxn00342), EC 3.5.1.38
   H2O + L-Asparagine => NH3 + L-Aspartate  (cytosol)
   Genes: (peg.2153) or (peg.3454)

9. L-Aspartate ammonia-lyase (rxn00347), EC 4.3.1.1
   L-Aspartate <=> NH3 + Fumarate  (cytosol)
   Genes: peg.2863